1817405.5 (emmamglass/ProbioticsAndWomensHealth): Glycolysis / Gluconeogenesis
Organism: Abyssicoccus albus
27 reactions and 33 genes.
The model file names no subsystems; reactions are grouped by the subsystem or pathway that their identifiers have in BiGG, VMH, KEGG or MetaCyc, so a group may be only a fragment of its pathway.
Identifiers like sbac:BVH56_06190 are KEGG genes, often of other species, which seem to stand in for this genome's matching genes.

1. ATP:oxaloacetate carboxy-lyase (transphosphorylating) (rxn35519_c), EC 4.1.1.49
   Oxaloacetate + ATP <=> CO2 + ADP + Phosphoenolpyruvate  (cytosol)
   Genes: sbac:BVH56_06190

2. ATP:pyruvate 2-O-phosphotransferase (rxn35242_c), EC 2.7.1.40
   ADP + Phosphoenolpyruvate + H+ <=> ATP + Pyruvate  (cytosol)
   Genes: sbac:BVH56_05865

3. pyruvate synthase (rxn35453_c), EC 1.2.7.-, 1.2.7.1
   CoA + Pyruvate + 2 Oxidizedferredoxin <=> CO2 + Acetyl-CoA + H+ + 2 Reducedferredoxin  (cytosol)
   Genes: sbac:BVH56_04800 or sbac:BVH56_04795

4. DIHYDLIPACETRANS-RXN (rxn38077_c), EC 2.3.1.12
   Acetyl-CoA + Dihydrolipoamide <=> CoA + S-Acetyldihydrolipoamide  (cytosol)
   Genes: sbac:BVH56_02900

5. 2-(alpha-Hydroxyethyl)thiamine diphosphate:lipoamide (rxn34254_c), EC 1.2.4.1
   Lipoamide + 2-Hydroxyethyl-ThPP <=> TPP + S-Acetyldihydrolipoamide  (cytosol)
   Genes: sbac:BVH56_02895 or sbac:BVH56_02890

6. pyruvate dehydrogenase E1 component alpha subunit (rxn31361_c), EC 1.2.4.1, 2.2.1.6, 4.1.1.1
   Pyruvate + TPP + H+ => 2-Hydroxyethyl-ThPP + CO2  (cytosol)
   Genes: sbac:BVH56_02895 or sbac:BVH56_08905 or sbac:BVH56_02890

7. (S)-Lactate:NAD+ oxidoreductase (rxn34240_c), EC 1.1.1.27
   L-Lactate + NAD <=> NADH + Pyruvate + H+  (cytosol)
   Genes: sbac:BVH56_01090

8. 14-3-2-protein (rxn37953_c), EC 4.2.1.11
   2-Phospho-D-glycerate <=> H2O + Phosphoenolpyruvate  (cytosol)
   Genes: sbac:BVH56_06985

9. Protein-N(pai)-phosphohistidine:sugar N(pai)-phosphotransferase (rxn15363_c), EC 2.7.1.69
   Protein N-pros-phosphohistidine + ALPHA-D-GLUCOSE <=> Protein histidine + 6-O-phosphonato-alpha-D-glucopyranose  (cytosol)
   Genes: sbac:BVH56_04515 or sbac:BVH56_04345

10. Protein-N(pai)-phosphohistidine:sugar N(pai)-phosphotransferase (rxn06678_c), EC 2.7.1.69
   Salicin + Protein N-pros-phosphohistidine <=> Salicin-6P + Protein histidine  (cytosol)
   Genes: sbac:BVH56_04345

11. Protein-N(pai)-phosphohistidine:sugar N(pai)-phosphotransferase (rxn06860_c), EC 2.7.1.69
   Ursin + Protein N-pros-phosphohistidine <=> Arbutin-6P + Protein histidine  (cytosol)
   Genes: sbac:BVH56_04345

12. RXN-6182 (rxn38399_c), EC 5.3.1.9
   6-O-phosphonato-alpha-D-glucopyranose <=> 6-O-phosphonato-beta-D-fructofuranose  (cytosol)
   Genes: ers:K210_07615 or sbac:BVH56_06570

13. 6-phosphofructokinase (rxn38004_c), EC 2.7.1.11
   ATP + 6-O-phosphonato-beta-D-fructofuranose <=> 1,6-di-O-phosphonato-beta-D-fructofuranose + ADP + H+  (cytosol)
   Genes: sbac:BVH56_05870

14. D-fructose 1,6-diphosphatase (rxn30665_c), EC 3.1.3.11
   H2O + 1,6-di-O-phosphonato-beta-D-fructofuranose <=> Phosphate + 6-O-phosphonato-beta-D-fructofuranose  (cytosol)
   Genes: sbac:BVH56_01335

15. 1,6-Diphosphofructose aldolase (rxn38097_c), EC 4.1.2.13
   1,6-di-O-phosphonato-beta-D-fructofuranose <=> Glycerone-phosphate + Glyceraldehyde3-phosphate  (cytosol)
   Genes: sbac:BVH56_01815

16. Triosephosphate Isomerase (rxn33035_c), EC 5.3.1.1
   Glyceraldehyde3-phosphate <=> Glycerone-phosphate  (cytosol)
   Genes: sbac:BVH56_06995

17. 3-phosphoglyceraldehyde dehydrogenase (rxn38113_c), EC 1.2.1.12, 1.2.1.59
   NAD + Phosphate + Glyceraldehyde3-phosphate <=> 1,3-Bisphospho-D-glycerate + NADH + H+  (cytosol)
   Genes: sbac:BVH56_07005 or sbac:BVH56_05820

18. 3-PGK (rxn38257_c), EC 2.7.2.3
   ATP + 3-Phosphoglycerate <=> ADP + 1,3-Bisphospho-D-glycerate  (cytosol)
   Genes: sbac:BVH56_07000

19. ATP:alpha-D-glucose 6-phosphotransferase (rxn38359_c), EC 2.7.1.1, 2.7.1.2
   ATP + ALPHA-D-GLUCOSE <=> ADP + H+ + 6-O-phosphonato-alpha-D-glucopyranose  (cytosol)
   Genes: sbac:BVH56_03715

20. Aldehyde Dehydrogenase, Putative (Aldh) (rxn31362_c), EC 1.2.1.3, 1.2.1.5
   Acetaldehyde + H2O + NAD <=> NADH + Acetate + 2 H+  (cytosol)
   Genes: sbac:BVH56_00400 or sbac:BVH56_03055 or sbac:BVH56_01200

21. Acetyl-Coa Synthetase (rxn30338_c), EC 6.2.1.1
   ATP + CoA + Acetate => PPi + AMP + Acetyl-CoA + H+  (cytosol)
   Genes: sbac:BVH56_03035

22. Phosphoglucomutase (rxn33867_c), EC 5.4.2.2, 5.4.2.5
   Glucose-1-phosphate <=> D-glucose-6-phosphate  (cytosol)
   Genes: salx:SALLE_v1c03860 or sbac:BVH56_06645

23. Glucose-6-Phosphate Isomerase (rxn34220_c), EC 5.1.3.15, 5.3.1.9
   D-glucose-6-phosphate <=> beta-D-Glucose 6-phosphate  (cytosol)
   Genes: ers:K210_07615 or sbac:BVH56_06570

24. Glucose-6-Phosphate Isomerase (rxn33486_c), EC 5.3.1.9
   beta-D-Glucose 6-phosphate <=> D-fructose-6-phosphate  (cytosol)
   Genes: ers:K210_07615 or sbac:BVH56_06570

25. Glucokinase (rxn33404_c), EC 2.7.1.1, 2.7.1.2
   beta-D-Glucose + ATP <=> ADP + H+ + beta-D-Glucose 6-phosphate  (cytosol)
   Genes: sbac:BVH56_03715

26. 2-Phospho-D-glycerate 2,3-phosphomutase (rxn35234_c), EC 5.4.2.1, 5.4.2.11, 5.4.2.12
   3-Phosphoglycerate <=> 2-Phospho-D-glycerate  (cytosol)
   Genes: sbac:BVH56_07695 or sbac:BVH56_06990

27. Enzyme N6-(Dihydrolipoyl)Lysine:Nad+ Oxidoreductase; Dihydrolipoyl Dehydrogenase (rxn31329_c), EC 1.8.1.4
   NAD + Dihydrolipoamide-E <=> NADH + H+ + Enzyme N6-(lipoyl)lysine  (cytosol)
   Genes: sbac:BVH56_02905 or tte:TTE1674 or myt:MYE_01795